A KEGG organism pathway
Organism: Formosa sp. Hel3_A1_48 (Prokaryotes > Bacteria > Bacteroidota > Formosa)
Genes are placed on KEGG's reference pathway by orthology. The organism may not use every step.

Reaction sequence 1
(1) Phosphatidate => CDP-diacylglycerol. CTP + Phosphatidate <=> Diphosphate + CDP-diacylglycerol (R01799, EC 2.7.7.41). Catalysed by phosphatidate cytidylyltransferase: FORMA_06440.
(2) CDP-diacylglycerol => Phosphatidylserine. CDP-diacylglycerol + L-Serine <=> CMP + Phosphatidylserine (R01800, EC 2.7.8.8). Catalysed by CDP-diacylglycerol---serine O-phosphatidyltransferase: FORMA_01480.
(3) Phosphatidylserine => Phosphatidylethanolamine. Phosphatidylserine <=> Phosphatidylethanolamine + CO2 (R02055, EC 4.1.1.65). Catalysed by phosphatidylserine decarboxylase: FORMA_06450.

Further reactions
* 1,2-Diacyl-sn-glycerol => Phosphatidate. ATP + 1,2-Diacyl-sn-glycerol <=> ADP + Phosphatidate (R02240, EC 2.7.1.107). Catalysed by diacylglycerol kinase (ATP): FORMA_11820.
* sn-Glycerol 3-phosphate <=> Glycerone phosphate. sn-Glycerol 3-phosphate + NAD+ <=> Glycerone phosphate + NADH + H+ (R00842, EC 1.1.1.94). Catalysed by glycerol-3-phosphate dehydrogenase (NAD(P)+): FORMA_11700.
* 1-Acyl-sn-glycerol 3-phosphate => Phosphatidate. Phosphatidate + CoA <=> 1-Acyl-sn-glycerol 3-phosphate + Acyl-CoA (R02241, EC 2.3.1.51). Catalysed by 1-acyl-sn-glycerol-3-phosphate acyltransferase: FORMA_12600.
* sn-Glycerol 3-phosphate <=> Glycerone phosphate. sn-Glycerol 3-phosphate + NADP+ <=> Glycerone phosphate + NADPH + H+ (R00844, EC 1.1.1.94). Catalysed by glycerol-3-phosphate dehydrogenase (NAD(P)+): FORMA_11700.
* sn-Glycerol 3-phosphate => CDP-glycerol. CTP + sn-Glycerol 3-phosphate <=> Diphosphate + CDP-glycerol (R00856, EC 2.7.7.39). Catalysed by glycerol-3-phosphate cytidylyltransferase: FORMA_15910, FORMA_16000.

Name of this pathway: Glycerophospholipid metabolism - Formosa sp. Hel3_A1_48
KEGG pathway foh00564
Class: Metabolism > Lipid metabolism

Modules complete in this genome
* Phosphatidylethanolamine (PE) biosynthesis, PA => PS => PE (M00093)
